Benzoate degradation in Escherichia coli DEC2D
Subsystem of AGORA2 Escherichia coli DEC2D, a genome-scale metabolic model of Escherichia coli DEC2D, version 2.01. It holds 3 reactions and 2 genes.

1. 3-oxoadipyl-CoA thiolase, EC 2.3.1.174
   CoA + 3-Oxoadipyl-CoA → Acetyl-CoA + Succinyl-CoA  (cytosol)

2. 1,2-dihydrodihydroxybenzoate dehydrogenase, EC 1.3.1.25
   cis-1,2-dihydroxycyclohexa-3,5-diene-1-carboxylate + NAD+ → Catechol + CO2 + H+ + NADH  (cytosol)
   Genes: WP_000347657.1

3. benzoylformate carboxy-lyase
   Benzoylformate + H+ ⇌ Benzaldehyde + CO2  (cytosol)
   Genes: BE94_RS13755